One subsystem of SRR9275455.asm1 (Gibbons-Lab/2021_microbiome_course_data), a genome-scale metabolic model of an organism or community that the file does not name: 209 reactions and 97 genes (part 1 of 2).
The model file names no subsystems; reactions are grouped by the subsystem or pathway that their identifiers have in BiGG, VMH, KEGG or MetaCyc, so a group may be only a fragment of its pathway.

reaction | equation | compartment | EC | gene rule | PMID
1,2 diacylglycerol transport via flipping (periplasm to cytoplasm, n-C14:0) | 1,2-Diacyl-sn-glycerol (ditetradecanoyl, n-C14:0) [periplasm] -> 1,2-Diacyl-sn-glycerol (ditetradecanoyl, n-C14:0) [cytosol] | several | - | - | -
1,2 diacylglycerol transport via flipping (periplasm to cytoplasm, n-C14:1) | 1,2-Diacyl-sn-glycerol (ditetradec-7-enoyl, n-C14:1) [periplasm] -> 1,2-Diacyl-sn-glycerol (ditetradec-7-enoyl, n-C14:1) [cytosol] | several | - | - | -
1,2 diacylglycerol transport via flipping (periplasm to cytoplasm, n-C16:0) | 1,2-Diacyl-sn-glycerol (dihexadecanoyl, n-C16:0) [periplasm] -> 1,2-Diacyl-sn-glycerol (dihexadecanoyl, n-C16:0) [cytosol] | several | - | - | -
1,2 diacylglycerol transport via flipping (periplasm to cytoplasm, n-C16:1) | 1,2-Diacyl-sn-glycerol (dihexadec-9-enoyl, n-C16:1) [periplasm] -> 1,2-Diacyl-sn-glycerol (dihexadec-9-enoyl, n-C16:1) [cytosol] | several | - | - | -
1,2 diacylglycerol transport via flipping (periplasm to cytoplasm, n-C18:0) | 1,2-Diacyl-sn-glycerol (dioctadecanoyl, n-C18:0) [periplasm] -> 1,2-Diacyl-sn-glycerol (dioctadecanoyl, n-C18:0) [cytosol] | several | - | - | -
1,2 diacylglycerol transport via flipping (periplasm to cytoplasm, n-C18:1) | 1,2-Diacyl-sn-glycerol (dioctadec-11-enoyl, n-C18:1) [periplasm] -> 1,2-Diacyl-sn-glycerol (dioctadec-11-enoyl, n-C18:1) [cytosol] | several | - | - | -
2 5 diketo D gluconate transport via proton symport  reversible  periplasm | 2,5-diketo-D-gluconate [periplasm] + H+ [periplasm] -> 2,5-diketo-D-gluconate [cytosol] + H+ [cytosol] | several | - | - | -
2-Acyl-sn-glycero-3-phosphoethanolamine (n-C12:0) transporter via facilitated diffusion (periplasm) | 2-Acyl-sn-glycero-3-phosphoethanolamine (n-C12:0) [periplasm] -> 2-Acyl-sn-glycero-3-phosphoethanolamine (n-C12:0) [cytosol] | several | - | - | -
2-Acyl-sn-glycero-3-phosphoethanolamine (n-C14:0) transporter via facilitated diffusion (periplasm) | 2-Acyl-sn-glycero-3-phosphoethanolamine (n-C14:0) [periplasm] -> 2-Acyl-sn-glycero-3-phosphoethanolamine (n-C14:0) [cytosol] | several | - | - | -
2-Acyl-sn-glycero-3-phosphoethanolamine (n-C14:1) transporter via facilitated diffusion (periplasm) | 2-Acyl-sn-glycero-3-phosphoethanolamine (n-C14:1) [periplasm] -> 2-Acyl-sn-glycero-3-phosphoethanolamine (n-C14:1) [cytosol] | several | - | - | -
2-Acyl-sn-glycero-3-phosphoethanolamine (n-C16:0) transporter via facilitated diffusion (periplasm) | 2-Acyl-sn-glycero-3-phosphoethanolamine (n-C16:0) [periplasm] -> 2-Acyl-sn-glycero-3-phosphoethanolamine (n-C16:0) [cytosol] | several | - | - | -
2-Acyl-sn-glycero-3-phosphoethanolamine (n-C16:1) transporter via facilitated diffusion (periplasm) | 2-Acyl-sn-glycero-3-phosphoethanolamine (n-C16:1) [periplasm] -> 2-Acyl-sn-glycero-3-phosphoethanolamine (n-C16:1) [cytosol] | several | - | - | -
2-Acyl-sn-glycero-3-phosphoethanolamine (n-C18:0) transporter via facilitated diffusion (periplasm) | 2-Acyl-sn-glycero-3-phosphoethanolamine (n-C18:0) [periplasm] -> 2-Acyl-sn-glycero-3-phosphoethanolamine (n-C18:0) [cytosol] | several | - | - | -
2-Acyl-sn-glycero-3-phosphoethanolamine (n-C18:1) transporter via facilitated diffusion (periplasm) | 2-Acyl-sn-glycero-3-phosphoethanolamine (n-C18:1) [periplasm] -> 2-Acyl-sn-glycero-3-phosphoethanolamine (n-C18:1) [cytosol] | several | - | - | -
2-Acyl-sn-glycero-3-phosphoglycerol (n-C12:0) transporter via facilitated diffusion (periplasm) | 2-Acyl-sn-glycero-3-phosphoglycerol (n-C12:0) [periplasm] -> 2-Acyl-sn-glycero-3-phosphoglycerol (n-C12:0) [cytosol] | several | - | - | -
2-Acyl-sn-glycero-3-phosphoglycerol (n-C14:0) transporter via facilitated diffusion (periplasm) | 2-Acyl-sn-glycero-3-phosphoglycerol (n-C14:0) [periplasm] -> 2-Acyl-sn-glycero-3-phosphoglycerol (n-C14:0) [cytosol] | several | - | - | -
2-Acyl-sn-glycero-3-phosphoglycerol (n-C14:1) transporter via facilitated diffusion (periplasm) | 2-Acyl-sn-glycero-3-phosphoglycerol (n-C14:1) [periplasm] -> 2-Acyl-sn-glycero-3-phosphoglycerol (n-C14:1) [cytosol] | several | - | - | -
2-Acyl-sn-glycero-3-phosphoglycerol (n-C16:0) transporter via facilitated diffusion (periplasm) | 2-Acyl-sn-glycero-3-phosphoglycerol (n-C16:0) [periplasm] -> 2-Acyl-sn-glycero-3-phosphoglycerol (n-C16:0) [cytosol] | several | - | - | -
2-Acyl-sn-glycero-3-phosphoglycerol (n-C16:1) transporter via facilitated diffusion (periplasm) | 2-Acyl-sn-glycero-3-phosphoglycerol (n-C16:1) [periplasm] -> 2-Acyl-sn-glycero-3-phosphoglycerol (n-C16:1) [cytosol] | several | - | - | -
2-Acyl-sn-glycero-3-phosphoglycerol (n-C18:0) transporter via facilitated diffusion (periplasm) | 2-Acyl-sn-glycero-3-phosphoglycerol (n-C18:0) [periplasm] -> 2-Acyl-sn-glycero-3-phosphoglycerol (n-C18:0) [cytosol] | several | - | - | -
2-Acyl-sn-glycero-3-phosphoglycerol (n-C18:1) transporter via facilitated diffusion (periplasm) | 2-Acyl-sn-glycero-3-phosphoglycerol (n-C18:1) [periplasm] -> 2-Acyl-sn-glycero-3-phosphoglycerol (n-C18:1) [cytosol] | several | - | - | -
2 ketogluconate transporter | 2-Dehydro-D-gluconate [periplasm] + H+ [periplasm] -> 2-Dehydro-D-gluconate [cytosol] + H+ [cytosol] | several | - | - | -
3OXOADPt LPAREN pp RPAREN | 3-Oxoadipate [periplasm] + H+ [periplasm] -> 3-Oxoadipate [cytosol] + H+ [cytosol] | several | - | k141_31_44 | -
4-aminobutyrate transport in via proton symport (periplasm) | 4-Aminobutanoate [periplasm] + H+ [periplasm] -> 4-Aminobutanoate [cytosol] + H+ [cytosol] | several | - | k141_44_18 | -
N-Acetyl-D-glucosamine transport via PEP:Pyr PTS  (periplasm) | N-Acetyl-D-glucosamine [periplasm] + Phosphoenolpyruvate [cytosol] -> N-Acetyl-D-glucosamine 6-phosphate [cytosol] + Pyruvate [cytosol] | several | - | k141_17_70 or k141_30_103 or (k141_17_70 and k141_30_103) | -
Adenine transport via proton symport (reversible) (periplasm) | Adenine [periplasm] + H+ [periplasm] -> Adenine [cytosol] + H+ [cytosol] | several | - | k141_30_192 or k141_47_46 | -
AEP transport via ABC system periplasm | 2-Aminoethylphosphonate [periplasm] + ATP [cytosol] + H2O [cytosol] -> 2-Aminoethylphosphonate [cytosol] + ADP [cytosol] + H+ [cytosol] + Phosphate [cytosol] | several | - | k141_31_95 or k141_62_9 | -
2-oxoglutarate reversible transport via symport (periplasm) | 2-Oxoglutarate [periplasm] + H+ [periplasm] -> 2-Oxoglutarate [cytosol] + H+ [cytosol] | several | - | k141_31_44 | -
D-alanyl-D-alanine (DalaDala) transport via ABC system (periplasm) | D-Alanyl-D-alanine [periplasm] + ATP [cytosol] + H2O [cytosol] -> ADP [cytosol] + D-Alanyl-D-alanine [cytosol] + H+ [cytosol] + Phosphate [cytosol] | several | - | (k141_0_3 and k141_20_51 and k141_20_52) or (k141_20_51 and k141_20_52 and k141_63_155) or (k141_20_53 and k141_63_114 and k141_63_155) or (k141_0_3 and k141_20_51 and k141_20_52 and k141_63_155) or (k141_20_49 and k141_20_53 and k141_63_114 and k141_63_155) or (k141_20_52 and k141_63_113 and k141_63_114 and k141_63_155) or (k141_63_113 and k141_63_114 and k141_63_153 and k141_63_155) or (k141_63_113 and k141_63_114 and k141_63_116 and k141_63_153 and k141_63_155) | -
Arbutin transport via PEP:Pyr PTS (periplasm) | Arbutin [periplasm] + Phosphoenolpyruvate [cytosol] -> Arbutin 6-phosphate [cytosol] + Pyruvate [cytosol] | several | - | k141_17_70 or (k141_17_70 and k141_30_103) | -
L-arabinose transport via ABC system (periplasm) | L-Arabinose [periplasm] + ATP [cytosol] + H2O [cytosol] -> ADP [cytosol] + L-Arabinose [cytosol] + H+ [cytosol] + Phosphate [cytosol] | several | 3.6.3.17 | k141_30_42 or k141_30_45 or k141_31_64 | -
L-arabinose transport via proton symport (periplasm) | L-Arabinose [periplasm] + H+ [periplasm] -> L-Arabinose [cytosol] + H+ [cytosol] | several | - | k141_30_104 | -
L-arginine transport via ABC system (periplasm) | L-Arginine [periplasm] + ATP [cytosol] + H2O [cytosol] -> ADP [cytosol] + L-Arginine [cytosol] + H+ [cytosol] + Phosphate [cytosol] | several | 3.6.3.21 | k141_39_36 or (k141_20_34 and k141_31_105) or (k141_20_34 and k141_39_36) or (k141_20_33 and k141_20_34 and k141_39_36) or (k141_20_33 and k141_31_105 and k141_39_87) or (k141_31_105 and k141_31_54 and k141_39_87) or (k141_31_106 and k141_31_51 and k141_31_53) | -
L lysine transport in via proton symport  periplasm | L-Arginine [periplasm] + H+ [periplasm] -> L-Arginine [cytosol] + H+ [cytosol] | several | - | k141_66_24 | -
L-asparagine reversible transport via proton symport (periplasm) | L-Asparagine [periplasm] + H+ [periplasm] -> L-Asparagine [cytosol] + H+ [cytosol] | several | - | k141_66_24 | -
Arsenite transporter via sodium antiport (periplasm) | Arsenite [cytosol] + Sodium [periplasm] -> Arsenite [periplasm] + Sodium [cytosol] | several | - | k141_64_52 | -
L-aspartate transport via ABC system (periplasm) | L-Aspartate [periplasm] + ATP [cytosol] + H2O [cytosol] -> ADP [cytosol] + L-Aspartate [cytosol] + H+ [cytosol] + Phosphate [cytosol] | several | 3.6.3.21 | (k141_31_51 and k141_31_53) or (k141_31_51 and k141_39_36) or (k141_31_106 and k141_31_51 and k141_31_53) or (k141_31_51 and k141_31_53 and k141_39_36) | -
Succinate:aspartate antiporter (periplasm) | L-Aspartate [periplasm] + Succinate [cytosol] <-> L-Aspartate [cytosol] + Succinate [periplasm] | several | - | k141_38_10 | -
Succinate:fumarate antiporter (periplasm) | Fumarate [periplasm] + Succinate [cytosol] <-> Fumarate [cytosol] + Succinate [periplasm] | several | - | k141_38_10 | -
Succinate:malate antiporter (periplasm) | L-Malate [periplasm] + Succinate [cytosol] <-> L-Malate [cytosol] + Succinate [periplasm] | several | - | k141_38_10 | -
Beta-alanine transport in via proton symport (periplasm) | Beta-Alanine [periplasm] + H+ [periplasm] -> Beta-Alanine [cytosol] + H+ [cytosol] | several | - | k141_44_18 or k141_46_16 | -
Bicarbonate transport via ABC system (periplasm) | ATP [cytosol] + H2O [cytosol] + Bicarbonate [periplasm] -> ADP [cytosol] + H+ [cytosol] + Bicarbonate [cytosol] + Phosphate [cytosol] | several | - | k141_47_51 | -
Benzyl alcohol transport in via proton symport (periplasm) | Benzyl alcohol [periplasm] + H+ [periplasm] -> Benzyl alcohol [cytosol] + H+ [cytosol] | several | - | - | -
Calcium transport via ABC system (periplasm) | ATP [cytosol] + Calcium [periplasm] + H2O [cytosol] -> ADP [cytosol] + Calcium [cytosol] + H+ [cytosol] + Phosphate [cytosol] | several | 3.6.3.8 | k141_54_7 or k141_63_107 | -
Lysine/Cadaverine antiporter (periplasm) | 1,5-Diaminopentane [cytosol] + H+ [periplasm] + L-Lysine [periplasm] -> 1,5-Diaminopentane [periplasm] + H+ [cytosol] + L-Lysine [cytosol] | several | - | - | -
Cellobiose transport via PEPPyr PTS | Cellobiose [extracellular space] + Phosphoenolpyruvate [cytosol] -> 6-Phospho-beta-D-glucosyl-(1,4)-D-glucose [cytosol] + Pyruvate [cytosol] | several | - | k141_17_70 or (k141_17_70 and k141_30_103) | -
L-Cysteinylglycine (Cys-Gly) transport via ABC system (periplasm) | ATP [cytosol] + Cys Gly [periplasm] + H2O [cytosol] -> ADP [cytosol] + Cys Gly [cytosol] + H+ [cytosol] + Phosphate [cytosol] | several | - | (k141_20_53 and k141_63_114 and k141_63_155) or (k141_20_49 and k141_20_53 and k141_63_114 and k141_63_155) or (k141_20_52 and k141_63_113 and k141_63_114 and k141_63_155) or (k141_63_113 and k141_63_114 and k141_63_153 and k141_63_155) or (k141_63_113 and k141_63_114 and k141_63_116 and k141_63_153 and k141_63_155) | -
Chitobiose transport via PEP:Pyr PTS (periplasm) | N,N'-diacetylchitobiose [periplasm] + Phosphoenolpyruvate [cytosol] -> Diacetylchitobiose-6-phosphate [cytosol] + Pyruvate [cytosol] | several | - | k141_17_70 | -
Citrate proton symport periplasm | Citrate [periplasm] + H+ [periplasm] -> Citrate [cytosol] + H+ [cytosol] | several | - | k141_31_44 or k141_41_60 | -
Chloramphenicol transport via diffusion  periplasm to cytosol | Chloramphenicol [periplasm] -> Chloramphenicol [cytosol] | several | - | - | -
CO2 transporter via diffusion (periplasm) | CO2 [periplasm] <-> CO2 [cytosol] | several | - | none (spontaneous) | -
Creatine transport via proton symport  reversible  periplasm | Creatine cytosol [periplasm] + H+ [periplasm] -> Creatine cytosol [cytosol] + H+ [cytosol] | several | - | k141_31_44 | -
L-carnitine transport via ABC system (periplasm) | ATP [cytosol] + L-Carnitine [periplasm] + H2O [cytosol] -> ADP [cytosol] + L-Carnitine [cytosol] + H+ [cytosol] + Phosphate [cytosol] | several | - | k141_46_2 | -
L-carnitine outward transport (H+ antiport) | L-Carnitine [periplasm] + H+ [periplasm] -> L-Carnitine [cytosol] + H+ [cytosol] | several | - | k141_31_44 | -
Cretinine transport via proton symport  reversible  periplasm | Creatinine [periplasm] + H+ [periplasm] -> Creatinine [cytosol] + H+ [cytosol] | several | - | - | -
Crotonobetaine transport via ABC system (periplasm) | ATP [cytosol] + Crotonobetaine [periplasm] + H2O [cytosol] -> ADP [cytosol] + Crotonobetaine [cytosol] + H+ [cytosol] + Phosphate [cytosol] | several | - | k141_46_2 | -
Cronobetaine outward transport (H+ antiport) | Crotonobetaine [periplasm] + H+ [periplasm] <-> Crotonobetaine [cytosol] + H+ [cytosol] | several | - | k141_31_44 | -
Copper transport via ABC system (periplasm) | ATP [cytosol] + Copper [periplasm] + H2O [cytosol] -> ADP [cytosol] + Copper [cytosol] + H+ [cytosol] + Phosphate [cytosol] | several | 3.6.3.4 | k141_17_68 or (k141_39_159 and k141_39_160) | -
Co transport via diffusion (periplasm to cytosol) | Carbon monoxide [periplasm] <-> Carbon monoxide [cytosol] | several | - | none (spontaneous) | -
D-alanine transport via ABC peptide transporter | D-Alanine [periplasm] + ATP [cytosol] + H2O [cytosol] -> ADP [cytosol] + D-Alanine [cytosol] + H+ [cytosol] + Phosphate [cytosol] | several | - | k141_30_11 and k141_30_12 and k141_30_13 and k141_30_14 | -
D-alanine transport in via proton symport (periplasm) | D-Alanine [periplasm] + H+ [periplasm] -> D-Alanine [cytosol] + H+ [cytosol] | several | - | k141_46_16 | -
D-serine transport in via proton symport (periplasm) | H+ [periplasm] + D-Serine [periplasm] -> H+ [cytosol] + D-Serine [cytosol] | several | - | k141_46_16 | -
1-deoxy-d-xyluose transport | 1-deoxy-D-xylulose [periplasm] + H+ [periplasm] -> 1-deoxy-D-xylulose [cytosol] + H+ [cytosol] | several | - | - | -
Ethanolamine transport in via proton symport | Ethanolamine [periplasm] + H+ [periplasm] -> Ethanolamine [cytosol] + H+ [cytosol] | several | - | k141_39_4 | -
Formaldehyde transport via diffusion (periplasm) | Formaldehyde [periplasm] <-> Formaldehyde [cytosol] | several | - | none (spontaneous) | -
Enterochelin transport2 via ABC system periplasm | ATP [cytosol] + Enterochelin [cytosol] + H2O [cytosol] -> ADP [cytosol] + Enterochelin [periplasm] + H+ [cytosol] + Phosphate [cytosol] | several | - | k141_46_36 | -
Fructose transport via PEP:Pyr PTS (f6p generating) (periplasm) | D-Fructose [periplasm] + Phosphoenolpyruvate [cytosol] -> D-Fructose 6-phosphate [cytosol] + Pyruvate [cytosol] | several | - | k141_17_70 | -
D-fructose transport via PEP:Pyr PTS (periplasm) | D-Fructose [periplasm] + Phosphoenolpyruvate [cytosol] -> D-Fructose 1-phosphate [cytosol] + Pyruvate [cytosol] | several | - | k141_17_70 | -
Fumarate transport via proton symport (3 H) (periplasm) | Fumarate [periplasm] + 3 H+ [periplasm] -> Fumarate [cytosol] + 3 H+ [cytosol] | several | - | k141_38_10 | -
Sn-glycerol-3-phosphocholine transport via ABC system (periplasm) | ATP [cytosol] + Sn-Glycero-3-phosphocholine [periplasm] + H2O [cytosol] -> ADP [cytosol] + Sn-Glycero-3-phosphocholine [cytosol] + H+ [cytosol] + Phosphate [cytosol] | several | - | (k141_36_14 and k141_46_47 and k141_54_2) or (k141_36_6 and k141_46_47 and k141_54_2) | -
Sn-glycerol-3-phosphoethanolamine transport via ABC system (periplasm) | ATP [cytosol] + Sn-Glycero-3-phosphoethanolamine [periplasm] + H2O [cytosol] -> ADP [cytosol] + Sn-Glycero-3-phosphoethanolamine [cytosol] + H+ [cytosol] + Phosphate [cytosol] | several | - | (k141_36_14 and k141_46_47 and k141_54_2) or (k141_36_6 and k141_46_47 and k141_54_2) | -
Sn-glycerol-3-phosphoglycerol transport via ABC system (periplasm) | ATP [cytosol] + Glycerophosphoglycerol [periplasm] + H2O [cytosol] -> ADP [cytosol] + Glycerophosphoglycerol [cytosol] + H+ [cytosol] + Phosphate [cytosol] | several | - | (k141_36_14 and k141_46_47 and k141_54_2) or (k141_36_6 and k141_46_47 and k141_54_2) | -
Sn-glycerol-3-phosphoethanolamine transport via ABC system (periplasm) | ATP [cytosol] + Sn-Glycero-3-phospho-1-inositol [periplasm] + H2O [cytosol] -> ADP [cytosol] + Sn-Glycero-3-phospho-1-inositol [cytosol] + H+ [cytosol] + Phosphate [cytosol] | several | - | (k141_36_14 and k141_46_47 and k141_54_2) or (k141_36_6 and k141_46_47 and k141_54_2) | -
Sn-glycerol-3-phosphoserine transport via ABC system (periplasm) | ATP [cytosol] + Glycerophosphoserine [periplasm] + H2O [cytosol] -> ADP [cytosol] + Glycerophosphoserine [cytosol] + H+ [cytosol] + Phosphate [cytosol] | several | - | (k141_36_14 and k141_46_47 and k141_54_2) or (k141_36_6 and k141_46_47 and k141_54_2) | -
D-galactose transport via ABC system (periplasm) | ATP [cytosol] + D-Galactose [periplasm] + H2O [cytosol] -> ADP [cytosol] + D-Galactose [cytosol] + H+ [cytosol] + Phosphate [cytosol] | several | 3.6.3.17 | k141_31_65 or (k141_30_41 and k141_30_42) or (k141_30_42 and k141_31_65) or (k141_31_63 and k141_31_65 and k141_31_66) or (k141_31_63 and k141_31_64 and k141_31_65 and k141_31_66) | -
D-galactose transport in via proton symport (periplasm) | D-Galactose [periplasm] + H+ [periplasm] -> D-Galactose [cytosol] + H+ [cytosol] | several | - | k141_30_104 | -
D-glucose transport via ABC system (periplasm) | ATP [cytosol] + D-Glucose [periplasm] + H2O [cytosol] -> ADP [cytosol] + D-Glucose [cytosol] + H+ [cytosol] + Phosphate [cytosol] | several | 3.6.3.17 | k141_31_65 or (k141_17_82 and k141_54_2) or (k141_30_41 and k141_30_42) or (k141_30_42 and k141_31_65) | -
D-glucose transport via PEP:Pyr PTS (periplasm) | D-Glucose [periplasm] + Phosphoenolpyruvate [cytosol] -> D-Glucose 6-phosphate [cytosol] + Pyruvate [cytosol] | several | - | k141_17_70 | -
D-glucose transport in via proton symport (periplasm) | D-Glucose [periplasm] + H+ [periplasm] -> D-Glucose [cytosol] + H+ [cytosol] | several | - | k141_30_104 | -
L-glutamine transport via ABC system (periplasm) | ATP [cytosol] + L-Glutamine [periplasm] + H2O [cytosol] -> ADP [cytosol] + L-Glutamine [cytosol] + H+ [cytosol] + Phosphate [cytosol] | several | 3.6.3.21 | (k141_20_34 and k141_31_105) or (k141_31_51 and k141_39_37) or (k141_20_34 and k141_31_106 and k141_39_37) or (k141_31_106 and k141_31_51 and k141_39_37) | -
Glutarate reversible transport via symport  periplasm | Glutarate [periplasm] + H+ [periplasm] -> Glutarate [cytosol] + H+ [cytosol] | several | - | k141_31_44 | -
L-glutamate transport via ABC system (periplasm) | ATP [cytosol] + L-Glutamate [periplasm] + H2O [cytosol] -> ADP [cytosol] + L-Glutamate [cytosol] + H+ [cytosol] + Phosphate [cytosol] | several | 3.6.3.21 | (k141_31_51 and k141_31_53) or (k141_31_51 and k141_39_36) or (k141_31_106 and k141_31_51 and k141_31_53) or (k141_31_51 and k141_31_53 and k141_39_36) | -
Glyceraldehyde facilitated diffusion (periplasm) | D-Glyceraldehyde [periplasm] <-> D-Glyceraldehyde [cytosol] | several | - | k141_17_69 | -
Sn-Glycerol 3-phosphate transport via ABC system (periplasm) | ATP [cytosol] + Glycerol 3-phosphate [periplasm] + H2O [cytosol] -> ADP [cytosol] + Glycerol 3-phosphate [cytosol] + H+ [cytosol] + Phosphate [cytosol] | several | 3.6.3.20 | (k141_36_14 and k141_46_47 and k141_54_2) or (k141_36_6 and k141_46_47 and k141_54_2) | -
Glycerol transport via channel (periplasm) | Glycerol [cytosol] <-> Glycerol [periplasm] | several | - | k141_17_69 (can also be spontaneous) | -
Guanine transport in via proton symport (periplasm) | Guanine [periplasm] + H+ [periplasm] -> Guanine [cytosol] + H+ [cytosol] | several | - | k141_30_192 or k141_47_46 | -
Guanine transport via diffusion (periplasm) | Guanine [periplasm] <-> Guanine [cytosol] | several | - | k141_30_192 or k141_41_44 | -
H2O transport via diffusion (periplasm) | H2O [periplasm] <-> H2O [cytosol] | several | - | k141_17_69 or k141_33_31 (can also be spontaneous) | -
Mercury  Hg2  transport via diffusion  periplasm to cytoplasm | Mercury charged 2 [periplasm] -> Mercury charged 2 [cytosol] | several | - | - | -
L-histidine transport via ABC system (periplasm) | ATP [cytosol] + H2O [cytosol] + L-Histidine [periplasm] -> ADP [cytosol] + H+ [cytosol] + L-Histidine [cytosol] + Phosphate [cytosol] | several | 3.6.3.21 | k141_39_36 or (k141_20_34 and k141_39_36) or (k141_20_34 and k141_31_52 and k141_39_36) or (k141_31_106 and k141_31_51 and k141_31_53) or (k141_30_11 and k141_30_12 and k141_30_13 and k141_30_14) | -
L-histidine reversible transport via proton symport (periplasm) | H+ [periplasm] + L-Histidine [periplasm] -> H+ [cytosol] + L-Histidine [cytosol] | several | - | k141_46_12 | -
Hypoxanthine transport in via proton symport (periplasm) | H+ [periplasm] + Hypoxanthine [periplasm] -> H+ [cytosol] + Hypoxanthine [cytosol] | several | - | k141_30_192 | -
Hypoxanthine transport (periplasm) | Hypoxanthine [periplasm] <-> Hypoxanthine [cytosol] | several | - | k141_30_192 | -
Isocitrate transport in via proton symport | H+ [periplasm] + Isocitrate [periplasm] -> H+ [cytosol] + Isocitrate [cytosol] | several | - | k141_41_60 | -
L-lysine transport via ABC system (periplasm) | ATP [cytosol] + H2O [cytosol] + L-Lysine [periplasm] -> ADP [cytosol] + H+ [cytosol] + L-Lysine [cytosol] + Phosphate [cytosol] | several | 3.6.3.21 | k141_39_36 or (k141_20_34 and k141_31_105) or (k141_20_34 and k141_39_36) or (k141_31_105 and k141_31_51) or (k141_20_33 and k141_20_34 and k141_39_36) or (k141_20_34 and k141_31_105 and k141_31_108 and k141_31_54) | -
L-lysine transport in via proton symport (periplasm) | H+ [periplasm] + L-Lysine [periplasm] -> H+ [cytosol] + L-Lysine [cytosol] | several | - | k141_66_24 | -
Maltohexaose transport via ABC system (periplasm) | ATP [cytosol] + H2O [cytosol] + Maltohexaose [periplasm] -> ADP [cytosol] + H+ [cytosol] + Maltohexaose [cytosol] + Phosphate [cytosol] | several | - | (k141_30_29 and k141_36_6 and k141_54_2) or (k141_30_29 and k141_46_47 and k141_54_2) or (k141_46_2 and k141_46_47 and k141_54_2) | -
Maltose transport via ABC system (periplasm) | ATP [cytosol] + H2O [cytosol] + Maltose [periplasm] -> ADP [cytosol] + H+ [cytosol] + Maltose [cytosol] + Phosphate [cytosol] | several | 3.6.3.19 | (k141_30_29 and k141_36_6 and k141_54_2) or (k141_30_29 and k141_46_47 and k141_54_2) or (k141_46_2 and k141_46_47 and k141_54_2) | -
Maltose transport via PEP:Pyr PTS (periplasm) | Maltose [periplasm] + Phosphoenolpyruvate [cytosol] -> Maltose 6'-phosphate [cytosol] + Pyruvate [cytosol] | several | - | k141_17_70 | -
D-mannose transport via PEP:Pyr PTS (periplasm) | D-Mannose [periplasm] + Phosphoenolpyruvate [cytosol] -> D-Mannose 6-phosphate [cytosol] + Pyruvate [cytosol] | several | - | k141_17_70 | -
Melibiose transport in via symport (periplasm) | H+ [periplasm] + Melibiose [periplasm] -> H+ [cytosol] + Melibiose [cytosol] | several | - | k141_31_136 | -
Methanol reversible transport via diffusion (periplasm) | Methanol [periplasm] <-> Methanol [cytosol] | several | - | none (spontaneous) | -
D-methionine transport via ABC system (periplasm) | ATP [cytosol] + H2O [cytosol] + D-Methionine [periplasm] -> ADP [cytosol] + H+ [cytosol] + D-Methionine [cytosol] + Phosphate [cytosol] | several | - | (k141_2_16 and k141_2_17) or (k141_2_17 and k141_2_18) | -
S-methylmethionine permease (periplasm) | H+ [periplasm] + S-Methyl-L-methionine [periplasm] -> H+ [cytosol] + S-Methyl-L-methionine [cytosol] | several | - | k141_66_24 | -
Nitrate transport via ABC system (periplasm) | ATP [cytosol] + H2O [cytosol] + Nitrate [periplasm] -> ADP [cytosol] + H+ [cytosol] + Nitrate [cytosol] + Phosphate [cytosol] | several | 3.6.3.26 | k141_64_15 | -
Ornithine transport via ABC system (periplasm) | ATP [cytosol] + H2O [cytosol] + Ornithine [periplasm] -> ADP [cytosol] + H+ [cytosol] + Ornithine [cytosol] + Phosphate [cytosol] | several | 3.6.3.21 | k141_39_36 or (k141_20_34 and k141_39_36) or (k141_20_33 and k141_20_34 and k141_39_36) or (k141_20_34 and k141_31_105 and k141_31_108 and k141_31_54) | -

Subsystem: Transport, Inner Membrane